One subsystem of SRR9220367.asm1 (Gibbons-Lab/2021_microbiome_course_data), a genome-scale metabolic model of an organism or community that the file does not name: 82 reactions and 2 genes.
The model file names no subsystems; reactions are grouped by the subsystem or pathway that their identifiers have in BiGG, VMH, KEGG or MetaCyc, so a group may be only a fragment of its pathway.

- 3-Oxodecanoyl-CoA + H+ + NADPH <=> (R)-Hydroxydecanoyl-CoA + NADP+ in the cytosol. 3R  3 Hydroxyacyl CoANADP oxidoreductase (EC 1.1.1.36), encoded by k141_9_316.
- (R)-Hydroxydecanoyl-CoA + H2O => 3 hydroxydecanoic acid + CoA + H+ in the cytosol. R hydroxy acyl CoA thioesterase  C100, encoded by k141_15_411.
- 3 oxo 4Z decenoyl CoA + H+ + NADPH <=> 3 Hydroxy 4Z decenoyl CoA + NADP+ in the cytosol. 3R  3 Hydroxyacyl CoANADP oxidoreductase, encoded by k141_9_316.
- 3 Hydroxy 4Z decenoyl CoA <=> 2 trans 4 cis decadienoyl CoA + H2O in the cytosol. 3 hydroxyacyl Coa dehydratase   R  3 hydroxy  4Z  decenyl CoA, no gene assigned.
- 3 Hydroxy 4Z decenoyl CoA + H2O => 3 Hydroxy 4Z decenic acid + CoA + H+ in the cytosol. R hydroxy phenyl acyl CoA thioesterase  C101, encoded by k141_15_411.
- 3 Hydroxy 4Z decenic acid + ATP + CoA => 3 Hydroxy 4Z decenoyl CoA + AMP + Diphosphate in the cytosol. R 3 Hydroxyacid Acyl CoA Synthetase  C101, no gene assigned.
- 3-Oxododecanoyl-CoA + H+ + NADPH <=> (R)-3-Hydroxydodecanoyl-CoA + NADP+ in the cytosol. R  Hydroxyacyl CoANADP oxidoreductase, encoded by k141_9_316.
- (R)-3-Hydroxydodecanoyl-CoA + H2O => 3 Hydroxydodecanoic acid + CoA + H+ in the cytosol. R hydroxy acyl CoA thioesterase  C120, encoded by k141_15_411.
- 3 Hydroxydodecanoic acid + ATP + CoA => (R)-3-Hydroxydodecanoyl-CoA + AMP + Diphosphate in the cytosol. R 3 Hydroxyacid Acyl CoA Synthetase  C120, no gene assigned.
- 3 oxo 5Z dodedecenyl CoA + H+ + NADPH <=> (R)-Hydroxydodecanoyl-5-en-CoA + NADP+ in the cytosol. R  Hydroxyacyl CoANADP oxidoreductase, encoded by k141_9_316.
- (R)-Hydroxydodecanoyl-5-en-CoA <=> Trans cis dodedeca 2 5 dienoyl CoA + H2O in the cytosol. 3 hydroxyacyl Coa dehydratase   3R  3 hydroxy  5Z  dodedecenyl CoA, no gene assigned.
- (R)-Hydroxydodecanoyl-5-en-CoA + H2O => 3 Hydroxydodecanoic 5 en acid + CoA + H+ in the cytosol. R hydroxy acyl CoA thioesterase  C121, encoded by k141_15_411.
- 3 Hydroxydodecanoic 5 en acid + ATP + CoA => (R)-Hydroxydodecanoyl-5-en-CoA + AMP + Diphosphate in the cytosol. R 3 Hydroxyacid Acyl CoA Synthetase  C121, no gene assigned.
- 3 oxo 6Z dodedecenyl CoA + H+ + NADPH <=> 3 hydroxy 6Z dodedecenyl CoA + NADP+ in the cytosol. R  Hydroxyacyl CoANADP oxidoreductase, encoded by k141_9_316.
- 3 hydroxy 6Z dodedecenyl CoA <=> Trans cis dodedec 2 6 dienoyl CoA + H2O in the cytosol. 3 hydroxyacyl Coa dehydratase   R  3 hydroxy  6Z  dodedecenyl CoA, no gene assigned.
- 3 hydroxy 6Z dodedecenyl CoA + H2O => 3 Hydroxydodecanoic 6 en acid + CoA + H+ in the cytosol. R hydroxy acyl CoA thioesterase  C121d6, encoded by k141_15_411.
- 3 Hydroxydodecanoic 6 en acid + ATP + CoA => 3 hydroxy 6Z dodedecenyl CoA + AMP + Diphosphate in the cytosol. R 3 Hydroxyacid Acyl CoA Synthetase  C121d6, no gene assigned.
- 3-Oxotetradecanoyl-CoA + H+ + NADPH <=> (R)-3-hydroxytetradecanoyl-coa + NADP+ in the cytosol. 3R  3 Hydroxyacyl CoANADP oxidoreductase (EC 1.1.1.36), encoded by k141_9_316.
- (R)-3-hydroxytetradecanoyl-coa + H2O => 3 Hydroxytetradecanoic acid + CoA + H+ in the cytosol. R hydroxy acyl CoA thioesterase  C140, encoded by k141_15_411.
- 3 oxo 5Z tetradecenyl CoA + H+ + NADPH <=> 3 hydroxy 5Z tetradecenyl CoA + NADP+ in the cytosol. R  Hydroxyacyl CoANADP oxidoreductase, encoded by k141_9_316.
- 3 hydroxy 5Z tetradecenyl CoA <=> H2O + Trans cis tetradeca 2 5 dienoyl CoA in the cytosol. 3 hydroxyacyl Coa dehydratase   3R  3 hydroxy  5Z  tetradecenyl CoA, no gene assigned.
- 3 hydroxy 5Z tetradecenyl CoA + H2O => 3 hydroxy 5Z tetradecenic acid + CoA + H+ in the cytosol. R hydroxy acyl CoA thioesterase  C141, encoded by k141_15_411.
- 3 hydroxy 5Z tetradecenic acid + ATP + CoA => 3 hydroxy 5Z tetradecenyl CoA + AMP + Diphosphate in the cytosol. R 3 Hydroxyacid Acyl CoA Synthetase  C141, no gene assigned.
- 3 oxo 7Z tetradecenyl CoA + H+ + NADPH <=> (R)-3-hydroxy-cis-myristol-7-eoyl-CoA + NADP+ in the cytosol. R  Hydroxyacyl CoANADP oxidoreductase, encoded by k141_9_316.
- (R)-3-hydroxy-cis-myristol-7-eoyl-CoA <=> H2O + Trans cis tetradeca 2 7 dienoyl CoA in the cytosol. 3 hydroxyacyl Coa dehydratase   3R  3 hydroxy  7Z  tetradecenyl CoA, no gene assigned.
- (R)-3-hydroxy-cis-myristol-7-eoyl-CoA + H2O => 3 hydroxy cis myristol 7 en + CoA + H+ in the cytosol. R hydroxy acyl CoA thioesterase  C141, encoded by k141_15_411.
- 3 hydroxy cis myristol 7 en + ATP + CoA => (R)-3-hydroxy-cis-myristol-7-eoyl-CoA + AMP + Diphosphate in the cytosol. R 3 Hydroxyacid Acyl CoA Synthetase  C141, no gene assigned.
- 3 oxo 5Z 8Z tetradec dienyl CoA + H+ + NADPH <=> 3 hydroxy 5Z 8Z tetradecedienyl CoA + NADP+ in the cytosol. R  Hydroxyacyl CoANADP oxidoreductase, encoded by k141_9_316.
- 3 hydroxy 5Z 8Z tetradecedienyl CoA <=> H2O + Trans cis cis tetradec 2 5 8 trienoyl CoA in the cytosol. 3 hydroxyacyl Coa dehydratase   3R  3 hydroxy 5Z 8Z  tetradecedienyl CoA, no gene assigned.
- 3 hydroxy 5Z 8Z tetradecedienyl CoA + H2O => 3 hydroxy 5Z 8Z tetradecedienic acid + CoA + H+ in the cytosol. R hydroxy acyl CoA thioesterase  C142, encoded by k141_15_411.
- 3 hydroxy 5Z 8Z tetradecedienic acid + ATP + CoA => 3 hydroxy 5Z 8Z tetradecedienyl CoA + AMP + Diphosphate in the cytosol. R 3 Hydroxyacid Acyl CoA Synthetase  C142, no gene assigned.
- 3-Oxohexanoyl-CoA + H+ + NADPH <=> (R)-Hydroxyhexanoyl-CoA + NADP+ in the cytosol. 3R  3 Hydroxyacyl CoANADP oxidoreductase (EC 1.1.1.36), encoded by k141_9_316.
- (R)-Hydroxyhexanoyl-CoA + H2O => 3 hydroxyhexanoic acid + CoA + H+ in the cytosol. R hydroxy acyl CoA thioesterase  C60, encoded by k141_15_411.
- 3 hydroxyhexanoic acid + ATP + CoA => (R)-Hydroxyhexanoyl-CoA + AMP + Diphosphate in the cytosol. R 3 Hydroxyacid Acyl CoA Synthetase  C60, no gene assigned.
- 3 oxoheptanoyl CoA + H+ + NADPH <=> 3 Hydroxyheptanoyl CoA + NADP+ in the cytosol. 3R  3 Hydroxyacyl CoANADP oxidoreductase, encoded by k141_9_316.
- 3 Hydroxyheptanoyl CoA <=> H2O + Hep 2 enoyl CoA in the cytosol. 3 hydroxyacyl Coa dehydratase   3R  3 hydroxyheptanoyl CoA, no gene assigned.
- 3 Hydroxyheptanoyl CoA + H2O => 3 hydroxyheptanoic acid + CoA + H+ in the cytosol. R hydroxy acyl CoA thioesterase  C70, encoded by k141_15_411.
- 3 hydroxyheptanoic acid + ATP + CoA => 3 Hydroxyheptanoyl CoA + AMP + Diphosphate in the cytosol. R 3 Hydroxyacid Acyl CoA Synthetase  C70, no gene assigned.
- 3-Oxooctanoyl-CoA + H+ + NADPH <=> (R)-Hydroxyoctanoyl-CoA + NADP+ in the cytosol. 3R  3 Hydroxyacyl CoANADP oxidoreductase (EC 1.1.1.36), encoded by k141_9_316.
- (R)-Hydroxyoctanoyl-CoA + H2O => 3 hydroxyoctanoic acid + CoA + H+ in the cytosol. R hydroxy acyl CoA thioesterase  C80, encoded by k141_15_411.
- 3 Oxononanoyl CoA + H+ + NADPH <=> 3 Hydroxynonanoyl CoA + NADP+ in the cytosol. 3R  3 Hydroxyacyl CoANADP oxidoreductase, encoded by k141_9_316.
- 3 Hydroxynonanoyl CoA <=> H2O + Nona 2 enoyl CoA in the cytosol. 3 hydroxyacyl Coa dehydratase   3R  3 hydroxynonanoyl CoA, no gene assigned.
- 3 Hydroxynonanoyl CoA + H2O => 3 hydroxynonanoic acid + CoA + H+ in the cytosol. R hydroxy acyl CoA thioesterase  C90, encoded by k141_15_411.
- 3 hydroxynonanoic acid + ATP + CoA => 3 Hydroxynonanoyl CoA + AMP + Diphosphate in the cytosol. R 3 Hydroxyacid Acyl CoA Synthetase  C90, no gene assigned.
- 3 Oxophenyldecanoyl CoA + H+ + NADPH <=> 3 Hydroxyphenyldecanoyl CoA + NADP+ in the cytosol. R  Hydroxyacyl CoANADP oxidoreductase, encoded by k141_9_316.
- 3 Hydroxyphenyldecanoyl CoA <=> H2O + Phenyl deca 2 enoyl CoA in the cytosol. 3 hydroxyacyl Coa dehydratase   3R  3 hydroxyphenyldecanoyl CoA, no gene assigned.
- 3 Hydroxyphenyldecanoyl CoA + H2O => 3 Hydroxy 10 phenyldecanoic acid + CoA + H+ in the cytosol. R hydroxy phenyl acyl CoA thioesterase  Phenyl C100, encoded by k141_15_411.
- 3 Hydroxy 10 phenyldecanoic acid + ATP + CoA => 3 Hydroxyphenyldecanoyl CoA + AMP + Diphosphate in the cytosol. R 3 Hydroxyacid Acyl CoA Synthetase  Phenyl C100, no gene assigned.
- 3 Oxophenylbutanoyl CoA + H+ + NADPH <=> 3 Hydroxyphenylbutanoyl CoA + NADP+ in the cytosol. R  Hydroxyacyl CoANADP oxidoreductase, encoded by k141_9_316.
- 3 Hydroxyphenylbutanoyl CoA <=> H2O + 4 Phenyl but 2 enoyl CoA in the cytosol. 3 hydroxyacyl Coa dehydratase   3R  3 hydroxyphenylbutanoyl CoA, no gene assigned.
- 3 Hydroxyphenylbutanoyl CoA + H2O => 3 Hydroxyphenylbutanoic acid + CoA + H+ in the cytosol. R hydroxy phenyl acyl CoA thioesterase  Phenyl C40, encoded by k141_15_411.
- 3 Hydroxyphenylbutanoic acid + ATP + CoA => 3 Hydroxyphenylbutanoyl CoA + AMP + Diphosphate in the cytosol. R 3 Hydroxyacid Acyl CoA Synthetase  Phenyl C40, no gene assigned.
- 3 Oxophenylpentanoyl CoA + H+ + NADPH <=> 3 Hydroxyphenylpentanoyl CoA + NADP+ in the cytosol. R  Hydroxyacyl CoANADP oxidoreductase, encoded by k141_9_316.
- 3 Hydroxyphenylpentanoyl CoA <=> H2O + Phenyl pent 2 enoyl CoA in the cytosol. 3 hydroxyacyl Coa dehydratase   3R  3 hydroxyphenylpentanoyl CoA, no gene assigned.
- 3 Hydroxyphenylpentanoyl CoA + H2O => 3 Hydroxy 5 phenylpentanoic acic + CoA + H+ in the cytosol. R hydroxy phenyl acyl CoA thioesterase  Phenyl C50, encoded by k141_15_411.
- 3 Hydroxy 5 phenylpentanoic acic + ATP + CoA => 3 Hydroxyphenylpentanoyl CoA + AMP + Diphosphate in the cytosol. R 3 Hydroxyacid Acyl CoA Synthetase  Phenyl C50, no gene assigned.
- 3 Oxophenylhexanoyl CoA + H+ + NADPH <=> 3 Hydroxyphenylhexanoyl CoA + NADP+ in the cytosol. R  Hydroxyacyl CoANADP oxidoreductase, encoded by k141_9_316.
- 3 Hydroxyphenylhexanoyl CoA <=> H2O + Phenyl hexa 2 enoyl CoA in the cytosol. 3 hydroxyacyl Coa dehydratase   3R  3 hydroxyphenylhexanoyl CoA, no gene assigned.
- 3 Hydroxyphenylhexanoyl CoA + H2O => 3 Hydroxy 6 phenylhexanoic acid + CoA + H+ in the cytosol. R hydroxy phenyl acyl CoA thioesterase  Phenyl C60, encoded by k141_15_411.
- 3 Hydroxy 6 phenylhexanoic acid + ATP + CoA => 3 Hydroxyphenylhexanoyl CoA + AMP + Diphosphate in the cytosol. R 3 Hydroxyacid Acyl CoA Synthetase  Phenyl C60, no gene assigned.
- 3 Oxophenylheptanoyl CoA + H+ + NADPH <=> 3 Hydroxyphenylheptanoyl CoA + NADP+ in the cytosol. R  Hydroxyacyl CoANADP oxidoreductase, encoded by k141_9_316.
- 3 Hydroxyphenylheptanoyl CoA <=> H2O + Phenyl hepta 2 enoyl CoA in the cytosol. 3 hydroxyacyl Coa dehydratase   3R  3 hydroxyphenylheptanoyl CoA, no gene assigned.
- 3 Hydroxyphenylheptanoyl CoA + H2O => 3 Hydroxy 7 phenylheptanoic acid + CoA + H+ in the cytosol. R hydroxy phenyl acyl CoA thioesterase  Phenyl C70, encoded by k141_15_411.
- 3 Hydroxy 7 phenylheptanoic acid + ATP + CoA => 3 Hydroxyphenylheptanoyl CoA + AMP + Diphosphate in the cytosol. R 3 Hydroxyacid Acyl CoA Synthetase  Phenyl C70, no gene assigned.
- 3 Oxophenyloctanoyl CoA + H+ + NADPH <=> 3 Hydroxyphenyloctanoyl CoA + NADP+ in the cytosol. R  Hydroxyacyl CoANADP oxidoreductase, encoded by k141_9_316.
- 3 Hydroxyphenyloctanoyl CoA <=> H2O + Phenyl octa 2 enoyl CoA in the cytosol. 3 hydroxyacyl Coa dehydratase   3R  3 hydroxyphenyloctanoyl CoA, no gene assigned.
- 3 Hydroxyphenyloctanoyl CoA + H2O => 3 Hydroxy 8 phenyloctanoic acid + CoA + H+ in the cytosol. R hydroxy phenyl acyl CoA thioesterase  Phenyl C80, encoded by k141_15_411.
- 3 Hydroxy 8 phenyloctanoic acid + ATP + CoA => 3 Hydroxyphenyloctanoyl CoA + AMP + Diphosphate in the cytosol. R 3 Hydroxyacid Acyl CoA Synthetase  Phenyl C80, no gene assigned.
- 3 Oxophenylnonanoyl CoA + H+ + NADPH <=> 3 Hydroxyphenylnonanoyl CoA + NADP+ in the cytosol. R  Hydroxyacyl CoANADP oxidoreductase, encoded by k141_9_316.
- 3 Hydroxyphenylnonanoyl CoA <=> H2O + Phenyl nona 2 enoyl CoA in the cytosol. 3 hydroxyacyl Coa dehydratase   3R  3 hydroxyphenylnonanoyl CoA, no gene assigned.
- 3 Hydroxyphenylnonanoyl CoA + H2O => 3 Hydroxy 9 phenylnonanoic acid + CoA + H+ in the cytosol. R hydroxy phenyl acyl CoA thioesterase  Phenyl C90, encoded by k141_15_411.
- 3 Hydroxy 9 phenylnonanoic acid + ATP + CoA => 3 Hydroxyphenylnonanoyl CoA + AMP + Diphosphate in the cytosol. R 3 Hydroxyacid Acyl CoA Synthetase  Phenyl C90, no gene assigned.
- 3 Oxo 6 acetylthiohexanoyl CoA + H+ + NADPH <=> 3 Hydroxy 6 acetylthiohexanoyl CoA + NADP+ in the cytosol. R  Hydroxyacyl CoANADP oxidoreductase, encoded by k141_9_316.
- 3 Hydroxy 6 acetylthiohexanoyl CoA <=> 6 acetylthiohex 2 enoyl CoA + H2O in the cytosol. 3 hydroxyacyl Coa dehydratase   3R  3 hydroxy 6 acetylthiohexanoyl CoA, no gene assigned.
- 3 Hydroxy 6 acetylthiohexanoyl CoA + H2O => 3 Hydroxy 6acetylthiohexanoic acid + CoA + H+ in the cytosol. R hydroxy acetylthio acyl CoA thioesterase  Acetylthio C60, encoded by k141_15_411.
- 3 Hydroxy 6acetylthiohexanoic acid + ATP + CoA => 3 Hydroxy 6 acetylthiohexanoyl CoA + AMP + Diphosphate in the cytosol. R 3 Hydroxyacid Acyl CoA Synthetase  Acetylthio C60, no gene assigned.
- 3 Hydroxyhexadecanoic acid + ATP + CoA => 3 Hydroxyhexadecanoyl CoA + AMP + Diphosphate in the cytosol. R 3 Hydroxyacid Acyl CoA Synthetase  C160, no gene assigned.
- 3 Hydroxyhexadecanoyl CoA + H2O => 3 Hydroxyhexadecanoic acid + CoA + H+ in the cytosol. R hydroxy acyl CoA thioesterase  C160, encoded by k141_15_411.
- 3 Hydroxypentanoic acid + ATP + CoA => 3 Hydroxpypentoyl CoA + AMP + Diphosphate in the cytosol. R 3 Hydroxyacid Acyl CoA Synthetase  C50, no gene assigned.
- 3 Hydroxpypentoyl CoA + H2O => 3 Hydroxypentanoic acid + CoA + H+ in the cytosol. R hydroxy acyl CoA thioesterase  C50, encoded by k141_15_411.
- 3 Hydroxy 4 acetylthiobutanoic acid + ATP + CoA => 3 Hydroxy 4 acetylthiobutanyl CoA + AMP + Diphosphate in the cytosol. R 3 Hydroxyacid Acyl CoA Synthetase  Acetylthio C40, no gene assigned.
- 3 Hydroxy 4 acetylthiobutanyl CoA + H2O => 3 Hydroxy 4 acetylthiobutanoic acid + CoA + H+ in the cytosol. R hydroxy acetylthio acyl CoA thioesterase  Acetylthio C40, encoded by k141_15_411.

Genes: k141_15_411, k141_9_316

Subsystem: PHAs Metabolism